Lee2008 - Genome-scale metabolic network of Clostridium acetobutylicum (iJL432) (andreastallvik/BIOTBT3900): genome-scale metabolic model of Clostridium acetobutylicum ATCC 824
File iJL432.xml in the GitHub repository andreastallvik/BIOTBT3900.
This model is described in the article:
To understand the metabolic characteristics of Clostridium acetobutylicum and to examine the potential for enhanced butanol production, we reconstructed the genome-scale metabolic network from its annotated genomic sequence and analyzed strategies to improve its butanol production. The generated reconstructed network consists of 502 reactions and 479 metabolites and was used as the basis for an in silico model that could compute metabolic and growth performance for comparison with fermentation data. The in silico model successfully predicted metabolic fluxes during the acidogenic phase using classical flux balance analysis. Nonlinear programming was used to predict metabolic fluxes during the solventogenic phase. In addition, essential genes were predicted via single gene deletion studies. This genome-scale in silico metabolic model of C. acetobutylicum should be useful for genome-wide metabolic analysis as well as strain development for improving production of biochemicals, including butanol.
This model is hosted on BioModels Database and identified by: MODEL1507180030.
To cite BioModels Database, please use: BioModels Database: An enhanced, curated and annotated resource for published quantitative kinetic models.
To the extent possible under law, all copyright and related or neighbouring rights to this encoded model have been dedicated to the public domain worldwide. Please refer to CC0 Public Domain Dedication for more information.

The model has 560 reactions, 479 metabolites and 427 genes. Metabolites by compartment: cell 479.
The model file names no subsystems; reactions are grouped by the subsystem or pathway that their identifiers have in BiGG, VMH, KEGG or MetaCyc, so a group may be only a fragment of its pathway.

Subsystems (reactions, genes):
- Reactions with no subsystem: 486, 412
- Exchange and demand reactions: 58, 0
- Transport, extracellular: 11, 2
- Transport: 5, 16

Biomass reaction rBIOMASS: 40 ATP + 0.0432 CARBO + 0.026 DNA + 0.1009 PEPTIDO + 0.076 PLIPID + 0.5284 PROTEIN + 0.0655 RNA + 0.08 TEICH + 0.0494 TRACE => 40 ADP + BIOMASS + 40 Pi